One subsystem of AGORA2 Enterococcus faecium 1231502, a genome-scale metabolic model of Enterococcus faecium 1231502, version 2.01: 11 reactions and 13 genes.

1. adenylsuccinate lyase, EC 4.3.2.2
   N6-(1,2-Dicarboxyethyl)-AMP <=> AMP + Fumarate  (cytosol)
   Genes: (EFQG_RS07820 or purB [WP_002288023.1]) or (purB [WP_002288023.1] or EFQG_RS07820)
   Rhea 16856; KEGG R01083; MetaNetX MNXR95493

2. adenylosuccinate lyase, EC 4.3.2.2
   (S)-2-[5-Amino-1-(5-phospho-D-ribosyl)imidazole-4-carboxamido]succinate <=> 5-Amino-1-(5-Phospho-D-ribosyl)imidazole-4-carboxamide + Fumarate  (cytosol)
   Genes: (purB [WP_002288023.1] or EFQG_RS07820) or (EFQG_RS07820 or purB [WP_002288023.1])
   MetaNetX MNXR95494

3. Phosphoribosylaminoimidazolecarboxamide Formyltransferase, EC 2.1.2.3
   10-Formyltetrahydrofolate + 5-Amino-1-(5-Phospho-D-ribosyl)imidazole-4-carboxamide <=> 5-Formamido-1-(5-phospho-D-ribosyl)imidazole-4-carboxamide + 5,6,7,8-Tetrahydrofolate  (cytosol)
   Genes: 565657.5.392_12.peg
   Rhea 22195; KEGG R04560; MetaNetX MNXR95639

4. IMP Cyclohydrolase, EC 2.1.2.3, 3.5.4.10
   H2O + IMP <=> 5-Formamido-1-(5-phospho-D-ribosyl)imidazole-4-carboxamide  (cytosol)
   Genes: 565657.5.392_12.peg
   Rhea 18448; KEGG R01127; MetaNetX MNXR100783

5. Glutamine Phosphoribosyldiphosphate Amidotransferase, EC 2.4.2.14
   L-glutamine + H2O + 5-Phospho-alpha-D-ribose 1-diphosphate => L-glutamate + Diphosphate + 5-Phospho-beta-D-ribosylamine  (cytosol)
   Genes: 565657.5.395.peg
   Rhea 14908; KEGG R01072; MetaNetX MNXR100287

6. phosphoribosylglycinamide synthetase, EC 6.3.4.13
   ATP + Glycine + 5-Phospho-beta-D-ribosylamine => ADP + N1-(5-Phospho-D-ribosyl)glycinamide + H+ + phosphate  (cytosol)
   Genes: 565657.5.391.peg
   MetaNetX MNXR69784

7. phosphoribosylglycinamide formyltransferase, irreversible, EC 2.1.2.2
   10-Formyltetrahydrofolate + N1-(5-Phospho-D-ribosyl)glycinamide => N2-Formyl-N1-(5-phospho-D-ribosyl)glycinamide + H+ + 5,6,7,8-Tetrahydrofolate  (cytosol)
   Genes: 565657.5.393_3.peg
   MetaNetX MNXR2551

8. Phosphoribosylformylglycinamidine Synthase, EC 6.3.5.3
   ATP + N2-Formyl-N1-(5-phospho-D-ribosyl)glycinamide + L-glutamine + H2O => ADP + 2-(Formamido)-N1-(5-phospho-D-ribosyl)acetamidine + L-glutamate + H+ + phosphate  (cytosol)
   Genes: 565657.5.396_5.peg or 565657.5.397_6.peg or 565657.5.398_7.peg
   MetaNetX MNXR103165

9. phosphoribosylaminoimidazole synthase, EC 6.3.3.1
   ATP + 2-(Formamido)-N1-(5-phospho-D-ribosyl)acetamidine => ADP + 5-amino-1-(5-phospho-D-ribosyl)imidazole + 2 H+ + phosphate  (cytosol)
   Genes: 565657.5.394_8.peg
   MetaNetX MNXR103157

10. Phosphoribosylaminoimidazole carboxylase, EC 4.1.1.21
   5-amino-1-(5-phospho-D-ribosyl)imidazole + ATP + Bicarbonate => 5-amino-1-(5-phospho-D-ribosyl)imidazole-4-carboxylate + ADP + H+ + phosphate  (cytosol)
   Genes: 565657.5.401_9.peg or 565657.5.402_22.peg
   MetaNetX MNXR79878

11. phosphoribosylaminoimidazolesuccinocarboxamide synthase, EC 6.3.2.6
   5-amino-1-(5-phospho-D-ribosyl)imidazole-4-carboxylate + L-aspartate + ATP => (S)-2-[5-Amino-1-(5-phospho-D-ribosyl)imidazole-4-carboxamido]succinate + ADP + H+ + phosphate  (cytosol)
   Genes: 565657.5.399_10.peg
   MetaNetX MNXR103158

Subsystem: Purine synthesis